One subsystem of Lactobacillus curvatus strain RI-193 (Tjmoutinho/Lactobacillus), a genome-scale metabolic model of Latilactobacillus curvatus: 21 reactions and 28 genes.
The model file names no subsystems; reactions are grouped by the subsystem or pathway that their identifiers have in BiGG, VMH, KEGG or MetaCyc, so a group may be only a fragment of its pathway.

1. ITP:oxaloacetate carboxy-lyase (adding ITP; phosphoenolpyruvate-forming), EC 4.1.1.32
   Oxaloacetate + ITP <=> CO2 + Phosphoenolpyruvate + IDP  (cytosol)
   Genes: 28038__SBML_DOT#SBML_DOT__peg_._37

2. ATP:pyruvate 2-O-phosphotransferase, EC 2.7.1.40
   ATP + Pyruvate <=> ADP + Phosphoenolpyruvate + H+  (cytosol)
   Genes: 28038__SBML_DOT#SBML_DOT__peg_._750

3. 2-phospho-D-glycerate hydro-lyase (phosphoenolpyruvate-forming), EC 4.2.1.11
   2-Phospho-D-glycerate <=> H2O + Phosphoenolpyruvate  (cytosol)
   Genes: 28038__SBML_DOT#SBML_DOT__peg_._1686

4. Salicin 6-phosphate glucohydrolase, EC 3.2.1.86
   H2O + Salicin-6P => beta-D-Glucose 6-phosphate + Saligenin  (cytosol)
   Genes: (28038__SBML_DOT#SBML_DOT__peg_._1256 or 28038__SBML_DOT#SBML_DOT__peg_._1877 or 28038__SBML_DOT#SBML_DOT__peg_._387 or 28038__SBML_DOT#SBML_DOT__peg_._680 or 28038__SBML_DOT#SBML_DOT__peg_._681 or 28038__SBML_DOT#SBML_DOT__peg_._849 or 28038__SBML_DOT#SBML_DOT__peg_._853) or (28038__SBML_DOT#SBML_DOT__peg_._1256 or 28038__SBML_DOT#SBML_DOT__peg_._1877 or 28038__SBML_DOT#SBML_DOT__peg_._387 or 28038__SBML_DOT#SBML_DOT__peg_._680 or 28038__SBML_DOT#SBML_DOT__peg_._681 or 28038__SBML_DOT#SBML_DOT__peg_._849 or 28038__SBML_DOT#SBML_DOT__peg_._853)

5. beta-D-Glucose 6-phosphate ketol-isomerase, EC 5.3.1.9
   beta-D-Glucose 6-phosphate <=> D-fructose-6-phosphate  (cytosol)
   Genes: 28038__SBML_DOT#SBML_DOT__peg_._1446

6. ATP:beta-D-glucose 6-phosphotransferase, EC 2.7.1.1, 2.7.1.2
   ATP + beta-D-Glucose <=> ADP + H+ + beta-D-Glucose 6-phosphate  (cytosol)
   Genes: 28038__SBML_DOT#SBML_DOT__peg_._305

7. alpha-D-Glucose 6-phosphate ketol-isomerase, EC 5.1.3.15, 5.3.1.9
   D-glucose-6-phosphate <=> beta-D-Glucose 6-phosphate  (cytosol)
   Genes: 28038__SBML_DOT#SBML_DOT__peg_._1446

8. D-Glyceraldehyde-3-phosphate:NAD+ oxidoreductase(phosphorylating), EC 1.2.1.12, 1.2.1.59
   NAD + Phosphate + Glyceraldehyde3-phosphate <=> NADH + H+ + 1,3-Bisphospho-D-glycerate  (cytosol)
   Genes: 28038__SBML_DOT#SBML_DOT__peg_._1683

9. ATP:3-phospho-D-glycerate 1-phosphotransferase, EC 2.7.2.3
   ATP + 3-Phosphoglycerate <=> ADP + 1,3-Bisphospho-D-glycerate  (cytosol)
   Genes: 28038__SBML_DOT#SBML_DOT__peg_._1684

10. 3-phospho-D-glycerate 1,2-phosphomutase, EC 5.4.2.1, 5.4.2.4
   H+ + 1,3-Bisphospho-D-glycerate <=> DPG  (cytosol)
   Genes: 28038__SBML_DOT#SBML_DOT__peg_._1227

11. GTP:oxaloacetate carboxy-lyase (adding GTP;phosphoenolpyruvate-forming), EC 4.1.1.32
   Oxaloacetate + GTP => CO2 + GDP + Phosphoenolpyruvate  (cytosol)
   Genes: 28038__SBML_DOT#SBML_DOT__peg_._37

12. (S)-Lactate:NAD+ oxidoreductase, EC 1.1.1.27
   NAD + L-Lactate <=> NADH + Pyruvate + H+  (cytosol)
   Genes: 28038__SBML_DOT#SBML_DOT__peg_._1531 or 28038__SBML_DOT#SBML_DOT__peg_._1531

13. pyruvate:thiamin diphosphate acetaldehydetransferase (decarboxylating), EC 1.2.4.1, 2.2.1.6, 4.1.1.1
   Pyruvate + TPP + H+ => CO2 + 2-Hydroxyethyl-ThPP  (cytosol)
   Genes: 28038__SBML_DOT#SBML_DOT__peg_._793 or (28038__SBML_DOT#SBML_DOT__peg_._569 and 28038__SBML_DOT#SBML_DOT__peg_._570)

14. 2-(alpha-Hydroxyethyl)thiamine diphosphate:lipoamide, EC 1.2.4.1
   Lipoamide + 2-Hydroxyethyl-ThPP <=> TPP + S-Acetyldihydrolipoamide  (cytosol)
   Genes: 28038__SBML_DOT#SBML_DOT__peg_._569 and 28038__SBML_DOT#SBML_DOT__peg_._570

15. acetyl-CoA:enzyme N6-(dihydrolipoyl)lysine S-acetyltransferase, EC 2.3.1.12
   Acetyl-CoA + Dihydrolipoamide <=> CoA + S-Acetyldihydrolipoamide  (cytosol)
   Genes: 28038__SBML_DOT#SBML_DOT__peg_._571

16. D-glyceraldehyde-3-phosphate aldose-ketose-isomerase, EC 5.3.1.1
   Glyceraldehyde3-phosphate <=> Glycerone-phosphate  (cytosol)
   Genes: 28038__SBML_DOT#SBML_DOT__peg_._1685

17. Arbutin 6-phosphate glucohydrolase, EC 3.2.1.86
   H2O + Arbutin-6P => Quinol + beta-D-Glucose 6-phosphate  (cytosol)
   Genes: (28038__SBML_DOT#SBML_DOT__peg_._1256 or 28038__SBML_DOT#SBML_DOT__peg_._1877 or 28038__SBML_DOT#SBML_DOT__peg_._387 or 28038__SBML_DOT#SBML_DOT__peg_._680 or 28038__SBML_DOT#SBML_DOT__peg_._681 or 28038__SBML_DOT#SBML_DOT__peg_._849 or 28038__SBML_DOT#SBML_DOT__peg_._853) or (28038__SBML_DOT#SBML_DOT__peg_._1256 or 28038__SBML_DOT#SBML_DOT__peg_._1877 or 28038__SBML_DOT#SBML_DOT__peg_._387 or 28038__SBML_DOT#SBML_DOT__peg_._680 or 28038__SBML_DOT#SBML_DOT__peg_._681 or 28038__SBML_DOT#SBML_DOT__peg_._849 or 28038__SBML_DOT#SBML_DOT__peg_._853)

18. 2-Phospho-D-glycerate 2,3-phosphomutase, EC 5.4.2.1, 5.4.2.11, 5.4.2.12
   2-Phospho-D-glycerate <=> 3-Phosphoglycerate  (cytosol)
   Genes: 28038__SBML_DOT#SBML_DOT__peg_._1458 or 28038__SBML_DOT#SBML_DOT__peg_._623

19. Ethanol:NAD+ oxidoreductase, EC 1.1.1.1, 1.1.1.71
   NAD + Ethanol <=> NADH + H+ + Acetaldehyde  (cytosol)
   Genes: (28038__SBML_DOT#SBML_DOT__peg_._1262 or 28038__SBML_DOT#SBML_DOT__peg_._151 or 28038__SBML_DOT#SBML_DOT__peg_._1723) or (28038__SBML_DOT#SBML_DOT__peg_._1262 or 28038__SBML_DOT#SBML_DOT__peg_._151 or 28038__SBML_DOT#SBML_DOT__peg_._1723)

20. alpha-D-Glucose 1-phosphate 1,6-phosphomutase, EC 5.4.2.2, 5.4.2.5
   Glucose-1-phosphate <=> D-glucose-6-phosphate  (cytosol)
   Genes: 28038__SBML_DOT#SBML_DOT__peg_._1285

21. D-glucose 1-epimerase, EC 5.1.3.3
   D-Glucose <=> beta-D-Glucose  (cytosol)
   Genes: 28038__SBML_DOT#SBML_DOT__peg_._519

Subsystem: Glycolysis / Gluconeogenesis